One subsystem of AGORA2 Helicobacter pylori Hp P 30, a genome-scale metabolic model of Helicobacter pylori Hp P 30, version 2.01: 3 reactions and 3 genes.
Reactions are grouped by the subsystem they have in other AGORA2 strains.

reaction | equation | compartment | EC | gene rule | PMID
CMP-N-acetylneuraminate:alpha-N-acetylneuraminyl-2,3-beta-D-galactoside alpha-2,8-N-acetylneuraminyltransferase | CMP-N-acetyl-beta-neuraminate(2-) + alpha-N-acetylneuraminosyl-(2->3)-beta-D-galactosyl-(1->4)-beta-D-glucosylceramide(1-) ⇌ CMP + GD3 + H+ | cytoplasm | - | AYS07_RS07515 | -
CMP-N-acetylneuraminate:alpha-N-acetylneuraminyl-2,3-beta-D-galactoside alpha-2,8-N-acetylneuraminyltransferase | alpha-N-Acetylneuraminyl-2,3-beta-D-galactosyl-R + CMP-N-acetyl-beta-neuraminate(2-) ⇌ alpha-N-Acetylneuraminyl-2,8-alpha-N-acetylneuraminyl-2,3-beta-D- galactosyl-R + CMP + H+ | cytoplasm | - | AYS07_RS07515 | -
UDP-alpha-D-galactose:D-galactosyl-(1->4)-beta-D-glucosyl-R 3-beta-galactosyltransferase | D-Galactosyl-1,4-beta-D-glucosyl-R + UDP-D-galactose(2-) ⇌ D-Galactosyl-1,3-beta-D-galactosyl-1,4-beta-D-glucosyl-R + H+ + UDP | cytoplasm | - | AYS07_RS07075 or WP_001142198.1 | -

Genes: AYS07_RS07515, AYS07_RS07075, WP_001142198.1

Subsystem: N-glycan degradation